263.91 (emmamglass/PATHGENN): beta-Alanine metabolism
Organism: Francisella tularensis
4 reactions and 7 genes.
The model file names no subsystems; reactions are grouped by the subsystem or pathway that their identifiers have in BiGG, VMH, KEGG or MetaCyc, so a group may be only a fragment of its pathway.
The model names genes by KEGG entries, such as dex:HWD60_13890. These are probably homologs, not this organism's own genes.

reaction | equation | compartment | EC | gene rule | PMID
3-Hydroxypropionyl-CoA hydro-lyase | 3-Hydroxypropanoyl-CoA <=> Acrylyl-CoA + H2O | cytosol | 4.2.1.116, 4.2.1.17 | dex:HWD60_13890 | -
L-Aspartate 1-Carboxy-Lyase (Beta-Alanine-Forming) | L-Aspartate + H+ => beta-Alanine + CO2 | cytosol | 4.1.1.11, 4.1.1.15 | ftw:FTW_0076 or fth:FTH_0675 or ftl:FTL_1863 | -
Pantoate:Beta-Alanine Ligase (Amp-Forming) | beta-Alanine + Pantoate + ATP => PAN + PPi + AMP + 2 H+ | cytosol | 6.3.2.1 | ftl:FTL_0673 | -
3-aminopropanal:NAD+ oxidoreductase | 3-Aminopropanal + H2O + NAD <=> NADH + 2 H+ + beta-Alanine | cytosol | 1.2.1.-, 1.2.1.19, 1.2.1.3 | ftd:AS84_1566 or sld:T261_0279 | -